# Cardiolipin Biosynthesis CL(a-13:0/i-17:0/i-24:0/a-25:0) (SMP0047179, PW048085)

Organism: Homo sapiens
Category: Disease

## Steps
1. NADH + Dihydroxyacetone phosphate + Hydrogen Ion => NAD + Glycerol 3-phosphate; catalyst: Glycerol-3-phosphate dehydrogenase [NAD(+)], cytoplasmic (GPD1)
2. Anteisotridecanoyl-CoA + Glycerol 3-phosphate => Coenzyme A + LPA(a-13:0/0:0); catalyst: Glycerol-3-phosphate acyltransferase 1, mitochondrial (GPAM)
3. Isoheptadecanoyl-CoA + LPA(a-13:0/0:0) => Coenzyme A + PA(a-13:0/i-17:0); catalyst: 1-acyl-sn-glycerol-3-phosphate acyltransferase epsilon (AGPAT5)
4. Cytidine triphosphate + PA(a-13:0/i-17:0) => CDP-DG(a-13:0/i-17:0) + Pyrophosphate; catalyst: Phosphatidate cytidylyltransferase 2 (CDS2); EC 2.7.7.41
5. CDP-DG(a-13:0/i-17:0) + Glycerol 3-phosphate => Cytidine monophosphate + PGP(a-13:0/i-17:0); catalyst: CDP-diacylglycerol--glycerol-3-phosphate 3-phosphatidyltransferase, mitochondrial (PGS1); EC 2.7.8.5
6. Water + PGP(a-13:0/i-17:0) => Phosphate + PG(a-13:0/i-17:0); catalyst: Phosphatidylglycerophosphatase and protein-tyrosine phosphatase 1 (PTPMT1)
7. CDP-DG(i-24:0/a-25:0) + PG(a-13:0/i-17:0) => Cytidine monophosphate + CL(a-13:0/i-17:0/i-24:0/a-25:0); catalyst: Cardiolipin synthase (CRLS1)

## Linked pathways
Glycolysis via Dihydroxyacetone phosphate

## Proteins
Phosphatidate cytidylyltransferase 2 (CDS2, O95674); Cardiolipin synthase (CRLS1, Q9UJA2); CDP-diacylglycerol--glycerol-3-phosphate 3-phosphatidyltransferase, mitochondrial (PGS1, Q32NB8); Glycerol-3-phosphate acyltransferase 1, mitochondrial (GPAM, Q9HCL2); Glycerol-3-phosphate dehydrogenase [NAD(+)], cytoplasmic (GPD1, P21695); Phosphatidylglycerophosphatase and protein-tyrosine phosphatase 1 (PTPMT1, Q8WUK0); 1-acyl-sn-glycerol-3-phosphate acyltransferase epsilon (AGPAT5, Q9NUQ2)

## Metabolites
Anteisotridecanoyl-CoA; CDP-DG(a-13:0/i-17:0); CDP-DG(i-24:0/a-25:0); CL(a-13:0/i-17:0/i-24:0/a-25:0); Coenzyme A; Cytidine monophosphate; Cytidine triphosphate; Dihydroxyacetone phosphate; Glycerol 3-phosphate; Hydrogen Ion; Isoheptadecanoyl-CoA; LPA(a-13:0/0:0); NAD; NADH; PA(a-13:0/i-17:0); PG(a-13:0/i-17:0); PGP(a-13:0/i-17:0); Phosphate; Pyrophosphate; Water

## Description
Cardiolipin (CL) is an important component of the inner mitochondrial membrane where it constitutes about 20% of the total lipid composition. It is essential for the optimal function of numerous enzymes that are involved in mitochondrial energy metabolism. (Wikipedia) Cardiolipin biosynthesis occurs mainly in the mitochondria, but there also exists an alternative synthesis route for CDP-diacylglycerol that takes place in the endoplasmic reticulum. This second route may supplement this pathway. All membrane-localized enzymes are coloured dark green in the image. First, dihydroxyacetone phosphate (or glycerone phosphate) from glycolysis is used by the cytosolic enzyme glycerol-3-phosphate dehydrogenase [NAD(+)] to synthesize sn-glycerol 3-phosphate. Second, the mitochondrial outer membrane enzyme glycerol-3-phosphate acyltransferase esterifies an acyl-group to the sn-1 position of sn-glycerol 3-phosphate to form 1-acyl-sn-glycerol 3-phosphate (lysophosphatidic acid or LPA). Third, the enzyme 1-acyl-sn-glycerol-3-phosphate acyltransferase converts LPA into phosphatidic acid (PA or 1,2-diacyl-sn-glycerol 3-phosphate) by esterifying an acyl-group to the sn-2 position of the glycerol backbone. PA is then transferred to the inner mitochondrial membrane to continue cardiolipin synthesis. Fourth, magnesium-dependent phosphatidate cytidylyltransferase catalyzes the conversion of PA into CDP-diacylglycerol. Fifth, CDP-diacylglycerol--glycerol-3-phosphate 3-phosphatidyltransferase synthesizes phosphatidylglycerophosphate (PGP). Sixth, phosphatidylglycerophosphatase and protein-tyrosine phosphatase dephosphorylates PGP to form phosphatidylglycerol (PG). Last, cardiolipin synthase catalyzes the synthesis of cardiolipin by transferring a phosphatidyl group from a second CDP-diacylglycerol to PG. It requires a divalent metal cation cofactor. Newly synthesized cardiolipins undergo remodeling, a process carried out by the enzyme tafazzin. A mutated tafazzin gene disrupts this post-synthetic remodeling and causes Barth syndrome (BTHS), an X-linked human disease (PMID: 16973164). BTHS patients seem to lack acyl specificity and consequently, many potential cardiolipin species can exist (PMID: 16226238).

## References
PMID 16678169, PMID 21173190, PMID 22409430, PMID 18238778, PMID 16460752, PMID 24549054, PMID 7772607, PMID 14702039, PMID 17974005